Model Exported from COBRA Toolbox (kelseymbLAB/Chang-Lab-Protocols): Glycolysis/Gluconeogenesis
Organism: an organism or community that the file does not name
11 reactions and 10 genes.

1. Enolase (ENO), EC 4.2.1.11
   D-Glycerate 2-phosphate <=> H2O + Phosphoenolpyruvate  (cytosol)
   Genes: A0A7S7FP71 or A0A7S7FP71

2. Glucose-6-phosphate isomerase (PGI), EC 5.3.1.9
   D-Glucose 6-phosphate => Beta-D-Fructose 6-phosphate  (cytosol)
   Genes: A0A7S7FNF3

3. diphosphate:D-fructose-6-phosphate 1-phosphotransferase (R00764)
   Diphosphate + Beta-D-Fructose 6-phosphate <=> Phosphate + H+ + Beta-D-Fructose 1,6-bisphosphate  (cytosol)
   Note: fructose as an alternative LGG sugar substrate

4. Fructose-bisphosphate aldolase (FBA), EC 4.1.2.13
   Beta-D-Fructose 1,6-bisphosphate <=> Dihydroxyacetone phosphate + Glyceraldehyde 3-phosphate  (cytosol)

5. Triosephosphate isomerase (TPI), EC 5.3.1.1
   Glyceraldehyde 3-phosphate <=> Dihydroxyacetone phosphate  (cytosol)
   Genes: A0A7S7FNB0

6. Glyceraldehyde 3-phosphate dehydrogenase (NAD) (GAPDHh), EC 1.2.1.12, 1.2.1.59
   NAD+ + Phosphate + Glyceraldehyde 3-phosphate <=> NADH + H+ + 3-Phospho-D-glyceroyl phosphate  (cytosol)
   Genes: A0A7S7FP27

7. Phosphoglycerate kinase (PGK), EC 2.7.2.3
   ATP + 3-Phospho-D-glycerate <=> ADP + 3-Phospho-D-glyceroyl phosphate  (cytosol)

8. Fructose-bisphosphate aldolase (R01070), EC 4.1.2.13
   2 H+ + Beta-D-Fructose 1,6-bisphosphate <=> Glyceraldehyde 3-phosphate + Glycerol 1-phosphate  (cytosol)
   Genes: Fructose-bisphosphate [A0A809MSQ9]

9. Phosphoglycerate mutase (PGM), EC 5.4.2.1, 5.4.2.11, 5.4.2.12
   D-Glycerate 2-phosphate <=> 3-Phospho-D-glycerate  (cytosol)
   Genes: A0A7S7JH44 or C7TCL3

10. Pyruvate kinase (PYK), EC 2.7.1.40
   ATP + Pyruvate => ADP + Phosphoenolpyruvate + H+  (cytosol)
   Genes: A0A7S7FP24 or A0A7S7FP24

11. Pyruvate dehydrogenase (PDH), EC 1.2.1.51, 1.2.4.1, 1.8.1.4, 2.3.1.12
   NAD+ + CoA + Pyruvate => NADH + CO2 + Acetyl-CoA  (cytosol)
   Genes: A0A7S7FLX1 or A0A7S7FLT8